Cardiolipin Biosynthesis CL(22:5(4Z,7Z,10Z,13Z,16Z)/14:0/18:1(9Z)/22:5(4Z,7Z,10Z,13Z,16Z)) (SMP0673274)

Organism: Rattus norvegicus
Category: Metabolite Pathway / Metabolic

Description
Cardiolipin (CL) is an important component of the inner mitochondrial membrane where it constitutes about 20% of the total lipid composition. It is essential for the optimal function of numerous enzymes that are involved in mitochondrial energy metabolism (Wikipedia). Cardiolipin biosynthesis occurs mainly in the mitochondria, but there also exists an alternative synthesis route for CDP-diacylglycerol that takes place in the endoplasmic reticulum. This second route may supplement this pathway. All membrane-localized enzymes are coloured dark green in the image. First, dihydroxyacetone phosphate (or glycerone phosphate) from glycolysis is used by the cytosolic enzyme glycerol-3-phosphate dehydrogenase [NAD(+)] to synthesize sn-glycerol 3-phosphate. Second, the mitochondrial outer membrane enzyme glycerol-3-phosphate acyltransferase esterifies an acyl-group to the sn-1 position of sn-glycerol 3-phosphate to form 1-acyl-sn-glycerol 3-phosphate (lysophosphatidic acid or LPA). Third, the enzyme 1-acyl-sn-glycerol-3-phosphate acyltransferase converts LPA into phosphatidic acid (PA or 1,2-diacyl-sn-glycerol 3-phosphate) by esterifying an acyl-group to the sn-2 position of the glycerol backbone. PA is then transferred to the inner mitochondrial membrane to continue cardiolipin synthesis. Fourth, magnesium-dependent phosphatidate cytidylyltransferase catalyzes the conversion of PA into CDP-diacylglycerol. Fifth, CDP-diacylglycerol--glycerol-3-phosphate 3-phosphatidyltransferase synthesizes phosphatidylglycerophosphate (PGP). Sixth, phosphatidylglycerophosphatase and protein-tyrosine phosphatase dephosphorylates PGP to form phosphatidylglycerol (PG). Last, cardiolipin synthase catalyzes the synthesis of cardiolipin by transferring a phosphatidyl group from a second CDP-diacylglycerol to PG. It requires a divalent metal cation cofactor.

References
PMID 15057822, PMID 22673903, PMID 15489334, PMID 15632090